One subsystem of AGORA2 Streptococcus pneumoniae 8190 05, a genome-scale metabolic model of Streptococcus pneumoniae 8190 05, version 2.01: 7 reactions and 7 genes.

1. D-Fructose 1-Phosphate D-Glyceraldehyde-3-Phosphate-Lyase, EC 4.1.2.13
   D-Fructose 1-phosphate <=> Dihydroxyacetone phosphate + D-Glyceraldehyde  (cytosol)
   Genes: CN32_RS06080

2. L-fuculose 1-phosphate aldolase, EC 4.1.2.17
   L-Fuculose 1-phosphate <=> Dihydroxyacetone phosphate + (S)-lactaldehyde  (cytosol)
   Genes: CN32_RS13440

3. L-fucose isomerase, EC 5.3.1.25
   L-fucose <=> L-fuculose  (cytosol)
   Genes: CN32_RS13400

4. L-fuculokinase, EC 2.7.1.51
   ATP + L-fuculose => ADP + L-Fuculose 1-phosphate + H+  (cytosol)
   Genes: CN32_RS13445

5. Hexokinase (D-Fructose:ATP), EC 2.7.1.1, 2.7.1.4
   ATP + D-Fructose => ADP + D-Fructose 6-phosphate + H+  (cytosol)
   Genes: CN32_RS11015

6. Mannose-6-Phosphate Isomerase, EC 5.3.1.8
   D-Mannose 6-phosphate <=> D-Fructose 6-phosphate  (cytosol)
   Genes: CN32_RS06675

7. Alpha-galactosidase (EC 3.2.1.22)
   H2O + mannotriose (beta-1,4) <=> D-Galactose + Melibiose  (cytosol)
   Genes: CN32_RS11770

Genes: CN32_RS06080, CN32_RS13400, CN32_RS13445, CN32_RS13440, CN32_RS11015, CN32_RS06675, CN32_RS11770

Subsystem: Fructose and mannose metabolism